Pathway: Starch and sucrose metabolism - Gluconobacter oxydans DSM 3504
KEGG pathway goy00500
Organism: Gluconobacter oxydans DSM 3504 (Prokaryotes > Bacteria > Alphaproteobacteria > Gluconobacter)
Derived from the reference map by orthology, which does not show that the pathway is active here.
Class: Metabolism > Carbohydrate metabolism

[Reactions]
D-Glucose 1-phosphate => UDP-glucose. UTP + D-Glucose 1-phosphate <=> Diphosphate + UDP-glucose (R00289, EC 2.7.7.9). Catalysed by UTP--glucose-1-phosphate uridylyltransferase: GLS_c00470.
D-Glucose 1-phosphate <=> D-Glucose 6-phosphate (R08639, EC 5.4.2.2). Catalysed by phosphoglucomutase: celB (GLS_c05630).
D-Glucose => D-Glucose 6-phosphate. ATP + D-Glucose <=> ADP + D-Glucose 6-phosphate (R00299, EC 2.7.1.2). Catalysed by glucokinase: glk (GLS_c25190); glucokinase: GLS_c12730.
D-Glucose 6-phosphate <=> D-Fructose 6-phosphate (R00771, EC 5.3.1.9). Catalysed by transaldolase / glucose-6-phosphate isomerase: tal (GLS_c18210).
UDP-glucose + D-Glucose 6-phosphate => alpha,alpha'-Trehalose 6-phosphate. UDP-glucose + alpha-D-Glucose 6-phosphate <=> UDP + alpha,alpha'-Trehalose 6-phosphate (R02737, EC 2.4.1.15). Catalysed by trehalose 6-phosphate synthase: otsA (GLS_c11880).
alpha,alpha'-Trehalose 6-phosphate => alpha,alpha-Trehalose. alpha,alpha'-Trehalose 6-phosphate + H2O <=> alpha,alpha-Trehalose + Orthophosphate (R02778, EC 3.1.3.12). Catalysed by trehalose 6-phosphate phosphatase: otsB (GLS_c11870).
Cellobiose => D-Glucose. Cellobiose + H2O <=> 2 D-Glucose (R00306, EC 3.2.1.21). Catalysed by beta-glucosidase: bglB (GLS_c14150).
Cellodextrin => Cellobiose + D-Glucose. Cellodextrin + (n-2) H2O <=> (n-2) D-Glucose + Cellobiose (R02887, EC 3.2.1.21). Catalysed by beta-glucosidase: bglB.
ADP-glucose => D-Glucose 1-phosphate. ADP-glucose + H2O <=> AMP + D-Glucose 1-phosphate (R00951, EC 3.6.1.21). Catalysed by ADP-sugar diphosphatase: GLS_c22810.
D-Fructose => D-Fructose 6-phosphate. ATP + D-Fructose <=> ADP + D-Fructose 6-phosphate (R00760, EC 2.7.1.4). Catalysed by fructokinase: GLS_c03050.
Sucrose => Levan + D-Glucose. D-Glucose + Levan <=> Sucrose + Levan (R05140, EC 2.4.1.10). Catalysed by levansucrase: sacB (GLS_c09570).
UDP-glucose => Cellulose. UDP-glucose + Cellulose <=> UDP + Cellulose (R02889, EC 2.4.1.12). Catalysed by cellulose synthase (UDP-forming): bcsB (GLS_c14310).
beta-D-Glucoside => D-Glucose. beta-D-Glucoside + H2O <=> D-Glucose + ROH (R03527, EC 3.2.1.21). Catalysed by beta-glucosidase: bglB.
